Nicotinate and nicotinamide metabolism in Streptococcus gallolyticus
Subsystem of 315405.105 (emmamglass/ProbioticsAndWomensHealth), a genome-scale metabolic model of Streptococcus gallolyticus. It holds 17 reactions and 23 genes.
The model file names no subsystems; reactions are grouped by the subsystem or pathway that their identifiers have in BiGG, VMH, KEGG or MetaCyc, so a group may be only a fragment of its pathway.
Gene identifiers with a prefix, such as cbn:CbC4_2516, appear to be sequence matches in KEGG and can belong to other species.

- H2O + NAD → AMP + 2 H+ + Nicotinamide ribonucleotide in the cytosol. NAD diphosphatase (EC 3.6.1.22, 3.6.1.9), encoded by cbn:CbC4_2516 or sga:GALLO_1585.
- Nicotinamide ribonucleotide + H2O ⇌ Phosphate + N-Ribosylnicotinamide in the cytosol. Nicotinamide ribonucleotide phosphohydrolase (EC 3.1.3.5), encoded by cprv:CYPRO_1799 or paee:R70331_06225 or bih:BIP78_1623 or sgg:SGGBAA2069_c11720 or llm:llmg_0192.
- N-Ribosylnicotinamide + Phosphate ⇌ Nicotinamide + H+ + Ribose 1-phosphate in the cytosol. N-Ribosylnicotinamide:orthophosphate ribosyltransferase (EC 2.4.2.1), encoded by sga:GALLO_0941 or ols:Olsu_1422 or stb:SGPB_0803.
- H2O + Nicotinamide ⇌ NH3 + Niacin in the cytosol. Nicotinamidase (EC 3.5.1.19, 3.5.1.4), encoded by tep:TepRe1_1603.
- Nicotinate D-ribonucleoside + Phosphate ⇌ Niacin + H+ + Ribose 1-phosphate in the cytosol. Nicotinate D-ribonucleoside:orthophosphate ribosyltransferase (EC 2.4.2.1), encoded by sga:GALLO_0941 or ols:Olsu_1422 or stb:SGPB_0803.
- PPi + Nicotinate ribonucleotide ⇌ PRPP + Niacin in the cytosol. Nicotinate Phosphoribosyltransferase (EC 2.4.2.11), encoded by aaxa:NCTC10138_01451 or sga:GALLO_0476.
- ATP + N-Ribosylnicotinamide ⇌ ADP + H+ + Nicotinamide ribonucleotide in the cytosol. ATP:N-ribosylnicotinamide 5'-phosphotransferase (EC 2.7.1.22), encoded by smf:Smon_0517.
- ATP + Nicotinamide ribonucleotide ⇌ NAD + PPi in the cytosol. Atp:Nicotinamide-Nucleotide Adenylyltransferase, Nucleus (EC 2.7.7.1, 2.7.7.18), encoded by mul:MUL_3692 or smf:Smon_0517 or obj:EIO64_03080 or sga:GALLO_1862.
- H2O + Nicotinamide ribonucleotide ⇌ NH3 + Nicotinate ribonucleotide in the cytosol. Nicotinamide-D-ribonucleotide amidohydrolase (EC 3.5.1.42), encoded by sga:GALLO_2192.
- Nicotinate ribonucleotide + H2O → Phosphate + Nicotinate D-ribonucleoside in the cytosol. Nicotinate D-ribonucleotide phosphohydrolase (EC 3.1.3.5), encoded by cprv:CYPRO_1799 or paee:R70331_06225 or bih:BIP78_1623 or sgg:SGGBAA2069_c11720 or llm:llmg_0192.
- ATP + Nicotinate ribonucleotide → Deamido-NAD + PPi in the cytosol. Atp:Nicotinamide-Nucleotide Adenylyltransferase, Nucleus (EC 2.7.7.1, 2.7.7.18), encoded by mul:MUL_3692 or smf:Smon_0517 or obj:EIO64_03080 or sga:GALLO_1862.
- H2O + Deamido-NAD ⇌ AMP + 2 H+ + Nicotinate ribonucleotide in the cytosol. Deamino-NAD+ nucleotidohydrolase (EC 3.6.1.22, 3.6.1.9), encoded by cbn:CbC4_2516 or sga:GALLO_1585.
- ATP + NH3 + Deamido-NAD → NAD + PPi + AMP + 2 H+ in the cytosol. Nad(+) Synthetase (EC 6.3.1.5, 6.3.5.1), encoded by sgg:SGGBAA2069_c04130.
- 2,6-Dihydroxypseudooxynicotine + H2O ⇌ 4-Methylaminobutyrate + 2,6-Dihydroxypyridine + H+ in the cytosol. 2,6-dihydroxypseudooxynicotinehydrolase (EC 3.7.1.-, 3.7.1.19), encoded by arx:ARZXY2_4560.
- ATP + NAD ⇌ NADP + ADP + H+ in the cytosol. Rxnbwi-19.X (EC 2.7.1.23), encoded by sga:GALLO_1016.
- O2 + L-Aspartate → H2O2 + Iminoaspartate in the cytosol. L-Aspartate Oxidase (EC 1.4.3.16), encoded by sga:GALLO_1936.
- Iminoaspartate + Glycerone-phosphate → Quinolinate + 2 H2O + Phosphate + H+ in the cytosol. Quinolinate Synthase (EC 2.5.1.72), encoded by sga:GALLO_1937.

Genes: sga:GALLO_0941, ols:Olsu_1422, stb:SGPB_0803, cprv:CYPRO_1799, paee:R70331_06225, bih:BIP78_1623, sgg:SGGBAA2069_c11720, llm:llmg_0192, mul:MUL_3692, smf:Smon_0517, obj:EIO64_03080, sga:GALLO_1862, cbn:CbC4_2516, sga:GALLO_1585, tep:TepRe1_1603, sgg:SGGBAA2069_c04130, arx:ARZXY2_4560, sga:GALLO_1937, aaxa:NCTC10138_01451, sga:GALLO_0476, sga:GALLO_2192, sga:GALLO_1016, sga:GALLO_1936